One subsystem of Path2Models BMID000000142083, a genome-scale metabolic model of Bacillus megaterium WSH-002: 76 reactions and 67 genes.
The model assigns no subsystems; reactions are grouped by the KEGG pathway of their KEGG reaction, so a group may be only a fragment of its pathway. Arrows are two-way because the pipeline did not curate directions.

- pyruvate + ATP <=> H(+) + ADP + phosphoenolpyruvate in the intracellular. ATP:pyruvate 2-O-phosphotransferase (EC 2.7.1.40), encoded by BMWSH_0476 or BMWSH_3684 or BMWSH_0905 or BMWSH_3415 or BMWSH_3582. KEGG R00200.
- H(+) + pyruvate + GTP <=> H(+) + GDP(2-) + phosphoenolpyruvate in the intracellular. GTP:pyruvate 2-O-phosphotransferase (EC 2.7.1.40), encoded by BMWSH_0476 or BMWSH_3684 or BMWSH_0905. KEGG R00430.
- thioredoxin + GDP(2-) <=> thioredoxin disulfide + H2O + dGDP in the intracellular. 2'-Deoxyguanosine 5'-diphosphate:oxidized-thioredoxin 2'-oxidoreductase (EC 1.17.4.1), encoded by BMWSH_0360 or BMWSH_0361 or BMWSH_0757. KEGG R02019.
- dGDP + ADP <=> ATP + dGMP(2-) in the intracellular. ATP:dGMP phosphotransferase (EC 2.7.4.12, 2.7.4.8), encoded by BMWSH_0985. KEGG R02090.
- H(+) + dGMP(2-) + ADP <=> ATP + 2'-deoxyguanosine in the intracellular. ATP:deoxyguanosine 5'-phosphotransferase (EC 2.7.1.113, 2.7.1.74), encoded by BMWSH_4968 or BMWSH_4969. KEGG R01967.
- guanine + 2-deoxy-alpha-D-ribose 1-phosphate(2-) <=> 2'-deoxyguanosine + phosphate in the intracellular. Deoxyguanosine:orthophosphate ribosyltransferase (EC 2.4.2.1, 2.4.2.4), encoded by BMWSH_0837 or BMWSH_1200. KEGG R01969.
- H2O + dGMP(2-) <=> 2'-deoxyguanosine + phosphate in the intracellular. 2'-Deoxyguanosine 5'-monophosphate phosphohydrolase (EC 3.1.3.2, 3.1.3.31, 3.1.3.5, 3.1.3.6, 3.6.1.11), encoded by BMWSH_4969. KEGG R01968.
- H2O + dGTP(3-) <=> H(+) + diphosphate(3-) + dGMP(2-) in the intracellular. 2'-Deoxyguanosine 5'-triphosphate diphosphohydrolase (EC 3.5.4.25, 3.6.1.-, 3.6.1.19, 3.6.1.23, 3.6.1.55, 3.6.1.56), encoded by BMWSH_0549. KEGG R01855.
- H2O + L-glutamine zwitterion + 5-phosphoribosyl diphosphate <=> diphosphate(3-) + 5-phosphonato-D-ribosylaminium(1-) + L-glutamate in the intracellular. 5-phosphoribosylamine:diphosphate phospho-alpha-D-ribosyltransferase (glutamate-amidating) (EC 2.4.2.14), encoded by BMWSH_4951. KEGG R01072.
- H2O + 5'-xanthylate(2-) + ATP + L-glutamine zwitterion <=> 2 H(+) + diphosphate(3-) + GMP(3-) + AMP + L-glutamate in the intracellular. Xanthosine-5'-phosphate:L-glutamine amido-ligase (AMP-forming) (EC 6.3.4.1, 6.3.5.2), encoded by BMWSH_4977. KEGG R01231.
- H2O + ATP + L-glutamine zwitterion + N(2)-formyl-N(1)-(5-phospho-D-ribosyl)glycinamide(2-) <=> H(+) + 2-(Formamido)-N1-(5-prime-phosphoribosyl)acetamidine + ADP + L-glutamate + phosphate in the intracellular. 5'-Phosphoribosylformylglycinamide:L-glutamine amido-ligase (ADP-forming) (EC 6.3.5.3), encoded by BMWSH_4952 or BMWSH_4953 or BMWSH_4954. KEGG R04463.
- H(+) + ATP + 2-(Formamido)-N1-(5-prime-phosphoribosyl)acetamidine <=> H(+) + 5-amino-1-(5-phosphonato-D-ribosyl)imidazol-3-ium + ADP + phosphate in the intracellular. 2-(Formamido)-N1-(5-phosphoribosyl)acetamidine cyclo-ligase (ADP-forming) (EC 6.3.3.1), encoded by BMWSH_4950. KEGG R04208.
- 2 H(+) + 5-carboxylatoamino-1-(5-O-phosphonato-D-ribosyl)imidazole(3-) + ADP + phosphate <=> ATP + 5-amino-1-(5-phosphonato-D-ribosyl)imidazol-3-ium + bicarbonate in the intracellular. 5-amino-1-(5-phospho-D-ribosyl)imidazole:carbon-dioxide ligase (ADP-forming) (EC 6.3.4.18), encoded by BMWSH_4957. KEGG R07404.
- 2 H(+) + diphosphate(3-) + GMP(3-) + AMP <=> NH4(+) + 5'-xanthylate(2-) + ATP in the intracellular. Xanthosine-5'-phosphate:ammonia ligase (AMP-forming) (EC 6.3.4.1, 6.3.5.2), encoded by BMWSH_4977. KEGG R01230.
- 2 H(+) + H2O + allantoate <=> CO(2) + NH4(+) + (S)-2-ureidoglycine in the intracellular. allantoate amidinohydrolase (decarboxylating) (EC 3.5.3.9), encoded by BMWSH_2173. KEGG R02423.
- 2 H(+) + urea + H2O <=> CO(2) + 2 NH4(+) in the intracellular. Urea amidohydrolase (EC 3.5.1.5), encoded by BMWSH_2220 or BMWSH_2221 or BMWSH_2222. KEGG R00131.
- H(+) + 5-hydroxy-2-oxo-4-ureido-2,5-dihydro-1H-imidazole-5-carboxylate <=> CO(2) + Allantoin in the intracellular. 2-oxo-4-hydroxy-4-carboxy-5-ureidoimidazoline decarboxylase (EC 4.1.1.-, 4.1.1.n1), encoded by BMWSH_2688. KEGG R06604, R06605.
- H2O + Allantoin <=> H(+) + allantoate in the intracellular. Allantoin amidohydrolase (EC 3.5.2.5), encoded by BMWSH_3217. KEGG R02424, R02425.
- H(+) + adenine + H2O <=> NH4(+) + hypoxanthine in the intracellular. Adenine aminohydrolase (EC 3.5.4.2), encoded by BMWSH_4860 or BMWSH_4948. KEGG R01244.
- hypoxanthine + 2-deoxy-alpha-D-ribose 1-phosphate(2-) <=> phosphate + 2'-deoxyinosine in the intracellular. Deoxyinosine:orthophosphate ribosyltransferase (EC 2.4.2.1, 2.4.2.4), encoded by BMWSH_0837 or BMWSH_1200. KEGG R02748.
- hypoxanthine + 5-phosphoribosyl diphosphate <=> diphosphate(3-) + IMP(2-) in the intracellular. IMP:diphosphate phospho-D-ribosyltransferase (EC 2.4.2.8), encoded by BMWSH_5141. KEGG R01132.
- H(+) + IMP(2-) + L-aspartate(1-) + GTP <=> 2 H(+) + GDP(2-) + N(6)-(1,2-dicarboxylatoethyl)-AMP(4-) + phosphate in the intracellular. IMP:L-aspartate ligase (GDP-forming) (EC 6.3.4.4), encoded by BMWSH_0023. KEGG R01135.
- AMP + fumarate(2-) <=> N(6)-(1,2-dicarboxylatoethyl)-AMP(4-) in the intracellular. N6-(1,2-dicarboxyethyl)AMP AMP-lyase (fumarate-forming) (EC 4.3.2.2), encoded by BMWSH_4956. KEGG R01083.
- H(+) + GMP(3-) + ATP <=> GDP(2-) + ADP in the intracellular. ATP:GMP phosphotransferase (EC 2.7.4.8), encoded by BMWSH_0985. KEGG R00332.
- A 3'-phosphopolynucleotide + phosphate <=> GDP(2-) + A 3'-phosphopolynucleotide in the intracellular. polyribonucleotide:phosphate guanylyltransferase (EC 2.7.7.8), encoded by BMWSH_1082. KEGG R00439.
- A 3'-phosphopolynucleotide + phosphate <=> A 3'-phosphopolynucleotide + ADP in the intracellular. polyribonucleotide:phosphate adenylyltransferase (EC 2.7.7.8), encoded by BMWSH_1082. KEGG R00437.
- ATP + A 3'-phosphopolynucleotide <=> diphosphate(3-) + A 3'-phosphopolynucleotide in the intracellular. ATP:polynucleotide adenylyltransferase (EC 2.7.7.19, 2.7.7.48, 2.7.7.6), encoded by BMWSH_0102 or BMWSH_0986 or BMWSH_5072 or BMWSH_5106 or BMWSH_5107. KEGG R00435.
- A 3'-phosphopolynucleotide + GTP <=> diphosphate(3-) + A 3'-phosphopolynucleotide in the intracellular. GTP:RNA guanylyltransferase (DNA-directed) (EC 2.7.7.48, 2.7.7.6), encoded by BMWSH_0102 or BMWSH_0986 or BMWSH_5072 or BMWSH_5106 or BMWSH_5107. KEGG R00441.
- diphosphate(3-) + DNA <=> dATP + DNA in the intracellular. Deoxyadenosine 5'-triphosphate:DNA deoxynucleotidyltransferase (DNA-directed) (EC 2.7.7.7), encoded by BMWSH_0471 or BMWSH_0487 or BMWSH_0667 or BMWSH_1071 or BMWSH_2925 or BMWSH_4964 or BMWSH_5177 or BMWSH_5185. KEGG R00375.
- ATP + dADP <=> dATP + ADP in the intracellular. ATP:dADP phosphotransferase (EC 2.7.4.6), encoded by BMWSH_0905 or BMWSH_0476 or BMWSH_3684. KEGG R01137.
- pyruvate + dATP <=> H(+) + dADP + phosphoenolpyruvate in the intracellular. dATP:pyruvate 2-O-phosphotransferase (EC 2.7.1.40), encoded by BMWSH_0476 or BMWSH_3684 or BMWSH_0905. KEGG R01138.
- thioredoxin + ADP <=> thioredoxin disulfide + H2O + dADP in the intracellular. 2'-Deoxyadenosine 5'-diphosphate:oxidized-thioredoxin 2'-oxidoreductase (EC 1.17.4.1), encoded by BMWSH_0360 or BMWSH_0361 or BMWSH_0757. KEGG R02017.
- dADP + ADP <=> ATP + dAMP in the intracellular. ATP:dAMP phosphotransferase (EC 2.7.4.11, 2.7.4.3), encoded by BMWSH_5078. KEGG R01547.
- H(+) + dAMP + ADP <=> ATP + 2'-deoxyadenosine in the intracellular. ATP:deoxyadenosine 5'-phosphotransferase (EC 2.7.1.74, 2.7.1.76), encoded by BMWSH_4969. KEGG R02089.
- adenine + 2-deoxy-alpha-D-ribose 1-phosphate(2-) <=> 2'-deoxyadenosine + phosphate in the intracellular. Deoxyadenosine:orthophosphate ribosyltransferase (EC 2.4.2.1, 2.4.2.4), encoded by BMWSH_0837 or BMWSH_1200. KEGG R02557.
- H2O + dAMP <=> 2'-deoxyadenosine + phosphate in the intracellular. 2'-Deoxyadenosine 5'-monophosphate phosphohydrolase (EC 3.1.3.5), encoded by BMWSH_4969. KEGG R02088.
- pyruvate + dGTP(3-) <=> H(+) + dGDP + phosphoenolpyruvate in the intracellular. dGTP:pyruvate 2-O-phosphotransferase (EC 2.7.1.40), encoded by BMWSH_0476 or BMWSH_3684 or BMWSH_0905. KEGG R01858.
- H(+) + ATP + dGDP <=> dGTP(3-) + ADP in the intracellular. ATP:dGDP phosphotransferase (EC 2.7.4.6), encoded by BMWSH_0905 or BMWSH_0476 or BMWSH_3684. KEGG R01857.
- diphosphate(3-) + DNA <=> dGTP(3-) + DNA in the intracellular. Deoxyguanosine 5'-triphosphate:DNA deoxynucleotidyltransferase (DNA-directed) (EC 2.7.7.7), encoded by BMWSH_0471 or BMWSH_0487 or BMWSH_0667 or BMWSH_1071 or BMWSH_2925 or BMWSH_4964 or BMWSH_5177 or BMWSH_5185. KEGG R00376.
- adenine + 5-phosphoribosyl diphosphate <=> diphosphate(3-) + AMP in the intracellular. AMP:diphosphate phospho-D-ribosyltransferase (EC 2.4.2.7, 2.4.2.8), encoded by BMWSH_0614. KEGG R00190.
- 9H-xanthine + 5-phosphoribosyl diphosphate <=> diphosphate(3-) + 5'-xanthylate(2-) in the intracellular. XMP:pyrophosphate phosphoribosyltransferase (EC 2.4.2.22, 2.4.2.8), encoded by BMWSH_5141 or BMWSH_3779 or BMWSH_3780. KEGG R02142.
- guanine + 5-phosphoribosyl diphosphate <=> diphosphate(3-) + GMP(3-) in the intracellular. GMP:diphosphate 5-phospho-alpha-D-ribosyltransferase (EC 2.4.2.22, 2.4.2.7, 2.4.2.8), encoded by BMWSH_5141 or BMWSH_3779 or BMWSH_3780 or BMWSH_0614. KEGG R01229.
- H2O + GTP <=> H(+) + diphosphate(3-) + GMP(3-) in the intracellular. GTP diphosphohydrolase (diphosphate-forming) (EC 3.5.4.25, 3.6.1.19, 3.6.1.55, 3.6.1.8, 3.6.1.9), encoded by BMWSH_0549. KEGG R00426.
- H(+) + ATP + sulfate <=> diphosphate(3-) + adenosine 5'-phosphosulfate in the intracellular. ATP:sulfate adenylyltransferase (EC 2.7.7.4), encoded by BMWSH_0343. KEGG R00529.
- H(+) + 3'-phosphoadenosine-5'-phosphosulfate + ADP <=> adenosine 5'-phosphosulfate + ATP in the intracellular. ATP:adenylylsulfate 3'-phosphotransferase (EC 2.7.1.25), encoded by BMWSH_0344. KEGG R00509.
- H2O + ITP(3-) <=> H(+) + diphosphate(3-) + IMP(2-) in the intracellular. Inosine 5'-triphosphate pyrophosphohydrolase (EC 3.6.1.-, 3.6.1.19, 3.6.1.8), encoded by BMWSH_0549. KEGG R00720.
- H(+) + NADH(2-) + 5'-xanthylate(2-) <=> IMP(2-) + H2O + NAD(+) in the intracellular. IMP:NAD+ oxidoreductase (EC 1.1.1.205), encoded by BMWSH_4974. KEGG R01130.
- hypoxanthine + D-ribose 5-phosphate <=> IMP(2-) + H2O in the intracellular. 5'-Inosinate phosphoribohydrolase (EC 3.2.2.12), encoded by BMWSH_5141. KEGG R01128.
- H(+) + diphosphate(3-) + 5'-xanthylate(2-) <=> XTP(3-) + H2O in the intracellular. XTP pyrophosphohydrolase (EC 3.6.1.-, 3.6.1.19), encoded by BMWSH_0549. KEGG R02720.
- dITP + H2O <=> H(+) + diphosphate(3-) + dIMP in the intracellular. 2'-Deoxyinosine-5'-triphosphate pyrophosphohydrolase (EC 3.6.1.-, 3.6.1.19), encoded by BMWSH_0549. KEGG R03531.
- 5-phosphoribosyl diphosphate + 5-amino-4-imidazolecarboxyamide <=> diphosphate(3-) + 5-amino-1-(5-phospho-D-ribosyl)imidazole-4-carboxamide(2-) in the intracellular. 1-(5'-Phosphoribosyl)-5-amino-4-imidazolecarboxamide:pyrophosphate phosphoribosyltransferase (EC 2.4.2.7), encoded by BMWSH_0614. KEGG R04378.
- (2S)-2-[5-amino-1-(5-O-phosphonato-beta-D-ribosyl)imidazole-4-carboxamido]succinate <=> 5-amino-1-(5-phospho-D-ribosyl)imidazole-4-carboxamide(2-) + fumarate(2-) in the intracellular. 1-(5'-Phosphoribosyl)-5-amino-4-(N-succinocarboxamide)-imidazole AMP-lyase (EC 4.3.2.2), encoded by BMWSH_4956. KEGG R04559.
- 10-formyltetrahydrofolate(2-) + 5-amino-1-(5-phospho-D-ribosyl)imidazole-4-carboxamide(2-) <=> 5-formamido-1-(5-phospho-D-ribosyl)imidazole-4-carboxamide(2-) + (6S)-5,6,7,8-tetrahydrofolate in the intracellular. 10-Formyltetrahydrofolate:5'-phosphoribosyl-5-amino-4-imidazolecarboxamide formyltransferase (EC 2.1.2.3), encoded by BMWSH_3298 or BMWSH_4949. KEGG R04560.
- H(+) + N(2)-formyl-N(1)-(5-phospho-D-ribosyl)glycinamide(2-) + (6S)-5,6,7,8-tetrahydrofolate <=> 10-formyltetrahydrofolate(2-) + N(1)-(5-phospho-D-ribosyl)glycinamide(1-) in the intracellular. 10-Formyltetrahydrofolate:5'-phosphoribosylglycinamide formyltransferase (EC 2.1.2.2), encoded by BMWSH_4949 or BMWSH_3298. KEGG R04325.
- H(+) + GTP + ADP <=> ATP + GDP(2-) in the intracellular. ATP:GDP phosphotransferase (EC 2.7.4.6, 2.7.4.8), encoded by BMWSH_0905 or BMWSH_0476 or BMWSH_3684. KEGG R00330.
- hypoxanthine + alpha-D-ribose 1-phosphate(2-) <=> inosine + phosphate in the intracellular. inosine:phosphate alpha-D-ribosyltransferase (EC 2.4.2.1, 2.4.2.15, 2.4.2.44), encoded by BMWSH_0837 or BMWSH_1200. KEGG R01863.
- H(+) + AMP + 5-phosphoribosyl diphosphate <=> ATP + D-ribose 5-phosphate in the intracellular. ATP:D-ribose-5-phosphate diphosphotransferase (EC 2.7.6.1), encoded by BMWSH_5160. KEGG R01049.
- alpha-D-ribose 1-phosphate(2-) <=> D-ribose 5-phosphate in the intracellular. D-Ribose 1,5-phosphomutase (EC 5.4.2.2, 5.4.2.7), encoded by BMWSH_0836 or BMWSH_4109 or BMWSH_4698. KEGG R01057.
- H2O + ADP-D-ribose <=> 2 H(+) + AMP + D-ribose 5-phosphate in the intracellular. ADP-ribose ribophosphohydrolase (EC 3.6.1.-, 3.6.1.13, 3.6.1.21, 3.6.1.53), encoded by BMWSH_0831. KEGG R01054.
- H(+) + (2S)-2-[5-amino-1-(5-O-phosphonato-beta-D-ribosyl)imidazole-4-carboxamido]succinate + ADP + phosphate <=> ATP + L-aspartate(1-) + 5-amino-1-(5-phosphonato-D-ribosyl)imidazole-4-carboxylate in the intracellular. 1-(5-Phosphoribosyl)-5-amino-4-carboxyimidazole:L-aspartate ligase (ADP-forming) (EC 6.3.2.6), encoded by BMWSH_4955. KEGG R04591.
- 5-amino-1-(5-phosphonato-D-ribosyl)imidazole-4-carboxylate <=> 5-carboxylatoamino-1-(5-O-phosphonato-D-ribosyl)imidazole(3-) in the intracellular. 5-carboxyamino-1-(5-phospho-D-ribosyl)imidazole carboxymutase (EC 5.4.99.18), encoded by BMWSH_4958. KEGG R07405.
- ATP + ADP <=> ATP + ADP in the intracellular. ATP:ADP phosphatransferase (EC 2.4.2.12, 2.7.4.6, 3.6.4.10), encoded by BMWSH_0905 or BMWSH_0476 or BMWSH_3684. KEGG R00124.
- AMP + ATP <=> 2 ADP in the intracellular. ATP:AMP phosphotransferase (EC 2.7.4.3), encoded by BMWSH_5078. KEGG R00127.
- H(+) + ATP + IDP <=> ITP(3-) + ADP in the intracellular. ATP:IDP phosphotransferase (EC 2.7.4.6), encoded by BMWSH_0905. KEGG R00722.
- H(+) + 5-hydroxy-2-oxo-4-ureido-2,5-dihydro-1H-imidazole-5-carboxylate <=> 5-hydroxyisouric acid + H2O in the intracellular. 5-hydroxyisourate amidohydrolase (EC 3.5.2.17), encoded by BMWSH_2687. KEGG R06601.
- 2 H(+) + guanosine 3',5'-bis(diphosphate) + phosphate <=> H(+) + guanosine 3'-diphosphate 5'-triphosphate + H2O in the intracellular. guanosine 3'-diphosphate 5'-triphosphate 5'-phosphohydrolase (EC 3.6.1.11, 3.6.1.40), encoded by BMWSH_3911. KEGG R03409.
- H(+) + AMP + guanosine 3'-diphosphate 5'-triphosphate <=> ATP + GTP in the intracellular. ATP:GTP 3'-diphosphotransferase (EC 2.7.6.5), encoded by BMWSH_0615 or BMWSH_4526. KEGG R00429.
- H2O + 2',3'-cyclic GMP <=> H(+) + 3'-GMP in the intracellular. 2',3'-Cyclic GMP 3'-nucleotidohydrolase (EC 3.1.4.16), encoded by BMWSH_2510. KEGG R05135.
- H2O + 2',3'-cyclic AMP <=> H(+) + 3'-AMP in the intracellular. 2',3'-Cyclic AMP 3'-nucleotidohydrolase (EC 3.1.4.16), encoded by BMWSH_2510. KEGG R03537.
- dIDP + ATP <=> dITP + ADP in the intracellular. ATP:dIDP phosphotransferase (EC 2.7.4.6), encoded by BMWSH_0905. KEGG R03530.
- H(+) + AMP + ADP <=> adenosine + ATP in the intracellular. ATP:adenosine 5'-phosphotransferase (EC 2.7.1.20, 2.7.1.74), encoded by BMWSH_4969. KEGG R00185.
- adenosine + phosphate <=> adenine + alpha-D-ribose 1-phosphate(2-) in the intracellular. Adenosine:phosphate alpha-D-ribosyltransferase (EC 2.4.2.1, 2.4.2.28), encoded by BMWSH_0837 or BMWSH_1200. KEGG R01561.
- H2O + adenosine <=> adenine + beta-D-ribose in the intracellular. Adenosine ribohydrolase (EC 3.2.2.1, 3.2.2.7, 3.2.2.8), encoded by BMWSH_0837 or BMWSH_1200. KEGG R01245.
- 9H-xanthine + alpha-D-ribose 1-phosphate(2-) <=> xanthosine + phosphate in the intracellular. Xanthosine:orthophosphate ribosyltransferase (EC 2.4.2.-, 2.4.2.1), encoded by BMWSH_0837 or BMWSH_1200. KEGG R02297.
- guanine + alpha-D-ribose 1-phosphate(2-) <=> guanosine + phosphate in the intracellular. guanosine:phosphate alpha-D-ribosyltransferase (EC 2.4.2.1, 2.4.2.15), encoded by BMWSH_0837 or BMWSH_1200. KEGG R02147.
- adenosine + phosphate <=> AMP + H2O in the intracellular. Adenosine 5'-monophosphate phosphohydrolase (EC 3.1.3.1, 3.1.3.2, 3.1.3.31, 3.1.3.5, 3.1.3.6, 3.6.1.11, 3.6.1.5, 3.6.1.9), encoded by BMWSH_4969. KEGG R00183.

Genes: BMWSH_0476, BMWSH_3684, BMWSH_0905, BMWSH_3415, BMWSH_3582, BMWSH_5160, BMWSH_0836, BMWSH_4109, BMWSH_4698, BMWSH_0360, BMWSH_0361, BMWSH_0757, BMWSH_2173, BMWSH_4951, BMWSH_4949, BMWSH_3298, BMWSH_4950, BMWSH_4956, BMWSH_4955, BMWSH_1082, BMWSH_0102, BMWSH_0986, BMWSH_5072, BMWSH_5106, BMWSH_5107, BMWSH_0471, BMWSH_0487, BMWSH_0667, BMWSH_1071, BMWSH_2925, BMWSH_4964, BMWSH_5177, BMWSH_5185, BMWSH_5078, BMWSH_0023, BMWSH_0614, BMWSH_0837, BMWSH_1200, BMWSH_4860, BMWSH_4948, BMWSH_4974, BMWSH_4977, BMWSH_5141, BMWSH_3779, BMWSH_3780, BMWSH_0985, BMWSH_3217, BMWSH_2220, BMWSH_2221, BMWSH_2222, BMWSH_2687, BMWSH_3911, BMWSH_0615, BMWSH_4526, BMWSH_0343, BMWSH_0344, BMWSH_4952, BMWSH_4953, BMWSH_4954, BMWSH_0549, BMWSH_2510, BMWSH_4968, BMWSH_4969, BMWSH_0831, BMWSH_4957, BMWSH_4958, BMWSH_2688

Subsystem: Purine metabolism